AGORA2 Acinetobacter baumannii ACICU: Others
Organism: Acinetobacter baumannii ACICU
4 reactions and 8 genes.

reaction | equation | compartment | EC | gene rule | PMID
MALDC: Malonate decarboxylase | Malonate + H+ => Acetate + CO2 | cytosol | 4.1.1.89 | unknown genes and ACICU_RS07415 and unknown gene and ACICU_RS07400 and ACICU_RS07410 and ACICU_RS07420 | -
PRODTHLOX: NADPH protein-disulfide oxidoreductase | NADP+ + Protein dithiol <=> H+ + NADPH + Protein disulfide | cytosol | - | ACICU_RS17755 | -
TCBO: Tricarballylate oxidase | Ubiquinone-8 + Tricarballylate => cis-Aconitate + Ubiquinol-8 | cytosol | - | ACICU_RS03500 and ACICU_RS03505 | -
TRDOXOX: Peptide-methionine thioredoxin-disulfide S-oxidoreductase | H2O + Peptide-L-methionine + Oxidized thioredoxin <=> Peptide-L-methionine (R)-S-oxide + Reduced thioredoxin | cytosol | - | ACICU_RS07625 | -

Genes: ACICU_RS07415, ACICU_RS07400, ACICU_RS07410, ACICU_RS07420, ACICU_RS17755, ACICU_RS03500, ACICU_RS03505, ACICU_RS07625